Glyoxylate and dicarboxylate metabolism in Enterococcus faecalis CH136
Subsystem of AGORA2 Enterococcus faecalis CH136, a genome-scale metabolic model of Enterococcus faecalis CH136, version 2.01. It holds 3 reactions and 2 genes.

- 2-phosphonatoglycolate(3-) + H2O -> glycolate + phosphate in the cytosol. Phosphoglycolate Phosphatase (EC 3.1.3.18), encoded by UME_RS17880. MetaNetX MNXR4193.
- 2-Hydroxy-3-oxopropanoate + H+ + NADH -> D-glycerate + NAD+ in the cytosol. tartronate semialdehyde reductase irreversible, encoded by UME_RS17750.
- 2-Hydroxy-3-oxopropanoate + H+ + NADPH <-> D-glycerate + NADP+ in the cytosol. tartronate semialdehyde reductase, NADP (EC 1.1.1.60), encoded by UME_RS17750. MetaNetX MNXR6034.